One subsystem of allOutput (diCenzo-GC/S_meliloti_pSymA_swapping), a genome-scale metabolic model of an organism or community that the file does not name: 6 reactions and 6 genes.
The model file names no subsystems; reactions are grouped by the subsystem or pathway that their identifiers have in BiGG, VMH, KEGG or MetaCyc, so a group may be only a fragment of its pathway.

1. L-Tyrosine carboxy-lyase, EC 4.1.1.25, 4.1.1.28
   H+ + L-Tyrosine => CO2 + Tyramine  (cytosol)
   Genes: Annotated_BL225C.CDS.13690 or ((smb21414))

2. Tyramine:oxygen oxidoreductase(deaminating)(flavin-containing), EC 1.4.3.21, 1.4.3.4, 1.4.3.6
   H2O + O2 + Tyramine => H2O2 + NH3 + 4-Hydroxyphenylacetaldehyde  (cytosol)
   Genes: Annotated_BL225C.CDS.3833

3. rxn01203, EC 4.1.2.-
   2,4-Dihydroxyhept-2-enedioate => Pyruvate + 4-Oxobutanoate  (cytosol)
   Genes: smc02778 or (smc02778)

4. Homogentisate:oxygen 1,2-oxidoreductase (decyclizing), EC 1.13.11.5
   O2 + Homogentisate => H+ + 4-Maleylacetoacetate  (cytosol)
   Genes: smc03208 or smc03208

5. 4-Maleylacetoacetate cis-trans-isomerase, EC 5.2.1.2
   4-Maleylacetoacetate <=> Fumarylacetoacetate  (cytosol)
   Genes: smc03206 or smc03206

6. 4-Fumarylacetoacetate fumarylhydrolase, EC 3.7.1.2
   H2O + Fumarylacetoacetate <=> H+ + Fumarate + Acetoacetate  (cytosol)
   Genes: smc03206 or smc03206

Genes: Annotated_BL225C.CDS.13690, smb21414, smc03206, smc02778, Annotated_BL225C.CDS.3833, smc03208

Subsystem: Tyrosine metabolism